Pathway: Porphyrin metabolism - Methylocystis sp. SB2
KEGG pathway mesz00860
Organism: Methylocystis sp. SB2 (Prokaryotes > Bacteria > Alphaproteobacteria > Methylocystis)
Genes are placed on KEGG's reference pathway by orthology. The organism may not use every step.
Only part of this genome's gene assignments is listed here.
Class: Metabolism > Metabolism of cofactors and vitamins

Cobalamin biosynthesis, cobyrinate a,c-diamide => cobalamin (module M00122, partly present):
(1) Cob(II)yrinate a,c diamide => Adenosyl cobyrinate a,c diamide. 2 ATP + 2 Cob(II)yrinate a,c diamide + [Reduced NADPH---hemoprotein reductase] <=> 2 Triphosphate + 2 Adenosyl cobyrinate a,c diamide + [Oxidized NADPH---hemoprotein reductase] (R12184, EC 2.5.1.17). Catalysed by cob(I)alamin adenosyltransferase: cobO (LNB28_04375).
(2) Adenosyl cobyrinate a,c diamide => Adenosyl cobyrinate hexaamide. Reaction R05225.
(3) Adenosyl cobyrinate hexaamide => Adenosyl cobinamide. ATP + Adenosyl cobyrinate hexaamide + (R)-1-Aminopropan-2-ol <=> ADP + Orthophosphate + Adenosyl cobinamide (R07302, EC 6.3.1.10). Catalysed by cobalamin biosynthesis protein CobC: cobD (LNB28_05625); adenosylcobinamide-phosphate synthase: cbiB (LNB28_04940).
(4) Adenosyl cobinamide => Adenosyl cobinamide phosphate. Adenosyl cobinamide + ATP <=> Adenosyl cobinamide phosphate + ADP (R05221, EC 2.7.1.156). Catalysed by adenosylcobinamide kinase / adenosylcobinamide-phosphate guanylyltransferase: cobU (LNB28_04925). Alternatively: Adenosyl cobinamide + GTP <=> Adenosyl cobinamide phosphate + GDP (R06558, EC 2.7.1.156). Catalysed by adenosylcobinamide kinase / adenosylcobinamide-phosphate guanylyltransferase: cobU.
* Alternative to steps 3-4: Adenosyl cobyrinate hexaamide => Adenosyl cobinamide phosphate. Adenosyl cobyrinate hexaamide + D-1-Aminopropan-2-ol O-phosphate + ATP <=> Adenosyl cobinamide phosphate + ADP + Orthophosphate (R06529, EC 6.3.1.10). Catalysed by cobalamin biosynthesis protein CobC: cobD; adenosylcobinamide-phosphate synthase: cbiB.
(5) Adenosyl cobinamide phosphate => Adenosine-GDP-cobinamide. Adenosyl cobinamide phosphate + GTP <=> Adenosine-GDP-cobinamide + Diphosphate (R05222, EC 2.7.7.62). Catalysed by adenosylcobinamide kinase / adenosylcobinamide-phosphate guanylyltransferase: cobU.
(6) New starting compound: Dimethylbenzimidazole => N1-(5-Phospho-alpha-D-ribosyl)-5,6-dimethylbenzimidazole. Nicotinate D-ribonucleotide + Dimethylbenzimidazole <=> Nicotinate + N1-(5-Phospho-alpha-D-ribosyl)-5,6-dimethylbenzimidazole + H+ (R04148, EC 2.4.2.21). Catalysed by nicotinate-nucleotide--dimethylbenzimidazole phosphoribosyltransferase: cobT (LNB28_02775).
(7) N1-(5-Phospho-alpha-D-ribosyl)-5,6-dimethylbenzimidazole => alpha-Ribazole. Reaction R04594.
(8) Adenosine-GDP-cobinamide + alpha-Ribazole => Cobamide coenzyme. Cobamide coenzyme + GMP <=> Adenosine-GDP-cobinamide + alpha-Ribazole (R05223, EC 2.7.8.26). Catalysed by adenosylcobinamide-GDP ribazoletransferase: cobS (LNB28_02875).

Heme biosynthesis, plants and bacteria, glutamate => heme (module M00121, partly present):
(1) L-Glutamate => L-Glutamyl-tRNA(Glu). tRNA(Glu) + L-Glutamate + ATP <=> L-Glutamyl-tRNA(Glu) + Diphosphate + AMP (R05578, EC 6.1.1.17). Catalysed by glutamyl-tRNA synthetase: gltX (LNB28_00210), gltX (LNB28_12595).
(2) L-Glutamyl-tRNA(Glu) => (S)-4-Amino-5-oxopentanoate. Reaction R04109.
(3) (S)-4-Amino-5-oxopentanoate => 5-Aminolevulinate. Reaction R02272.
(4) 5-Aminolevulinate => Porphobilinogen. 2 5-Aminolevulinate <=> Porphobilinogen + 2 H2O (R00036, EC 4.2.1.24). Catalysed by porphobilinogen synthase: hemB (LNB28_16620).
(5) Porphobilinogen => Hydroxymethylbilane. 4 Porphobilinogen + H2O <=> Hydroxymethylbilane + 4 Ammonia (R00084, EC 2.5.1.61). Catalysed by hydroxymethylbilane synthase: hemC (LNB28_01240).
(6) Hydroxymethylbilane => Uroporphyrinogen III. Reaction R03165.
(7) Uroporphyrinogen III => Coproporphyrinogen III. Uroporphyrinogen III <=> Coproporphyrinogen III + 4 CO2 (R03197, EC 4.1.1.37). Catalysed by uroporphyrinogen decarboxylase: hemE (LNB28_10040).
(8) Coproporphyrinogen III => Protoporphyrinogen IX. Coproporphyrinogen III + Oxygen <=> Protoporphyrinogen IX + 2 CO2 + 2 H2O (R03220, EC 1.3.3.3). Catalysed by coproporphyrinogen III oxidase: hemF (LNB28_00520).
(9) Protoporphyrinogen IX => Protoporphyrin. Reaction R03222 or R09489 or R12605.
(10) Protoporphyrin => Heme. Protoporphyrin + Fe2+ <=> Heme + 2 H+ (R00310, EC 4.98.1.1). Catalysed by protoporphyrin/coproporphyrin ferrochelatase: hemH (LNB28_11885).

Siroheme biosynthesis, glutamyl-tRNA => siroheme (module M00846, partly present):
(1) L-Glutamyl-tRNA(Glu) => (S)-4-Amino-5-oxopentanoate. Reaction R04109.
(2) (S)-4-Amino-5-oxopentanoate => 5-Aminolevulinate. Reaction R02272.
(3) 5-Aminolevulinate => Porphobilinogen. Reaction R00036 (hemB), as in step 4 of module M00121.
(4) Porphobilinogen => Hydroxymethylbilane. Reaction R00084 (hemC), as in step 5 of module M00121.
(5) Hydroxymethylbilane => Uroporphyrinogen III. Reaction R03165.
(6) Uroporphyrinogen III => Precorrin 2. 2 S-Adenosyl-L-methionine + Uroporphyrinogen III <=> 2 S-Adenosyl-L-homocysteine + Precorrin 2 (R03194, EC 2.1.1.107). Catalysed by uroporphyrin-III C-methyltransferase / precorrin-2 dehydrogenase / sirohydrochlorin ferrochelatase: cysG (LNB28_01255).
(7) Precorrin 2 => Sirohydrochlorin. Precorrin 2 + NAD+ <=> Sirohydrochlorin + NADH + H+ (R03947, EC 1.3.1.76). Catalysed by uroporphyrin-III C-methyltransferase / precorrin-2 dehydrogenase / sirohydrochlorin ferrochelatase: cysG.
(8) Sirohydrochlorin => Siroheme. Siroheme + 2 H+ <=> Fe2+ + Sirohydrochlorin (R02864, EC 4.99.1.4). Catalysed by uroporphyrin-III C-methyltransferase / precorrin-2 dehydrogenase / sirohydrochlorin ferrochelatase: cysG.

Further reactions:
* Cobalt-factor III => Cobalt-precorrin 4. S-Adenosyl-L-methionine + Cobalt-factor III + Reduced acceptor <=> S-Adenosyl-L-homocysteine + Cobalt-precorrin 4 + Acceptor (R11580, EC 2.1.1.272). Catalysed by precorrin-3B C17-methyltransferase / cobalt-factor III methyltransferase: cobJ (LNB28_04410).
* Cobalt-precorrin 4 => Cobalt-precorrin 5A. Cobalt-precorrin 4 + S-Adenosyl-L-methionine <=> Cobalt-precorrin 5A + S-Adenosyl-L-homocysteine (R05810, EC 2.1.1.271). Catalysed by precorrin-4/cobalt-precorrin-4 C11-methyltransferase: cobM (LNB28_04425).
* Precorrin 3A => Precorrin 3B. Precorrin 3A + Oxygen + NADH + H+ <=> Precorrin 3B + NAD+ + H2O (R05217, EC 1.14.13.83). Catalysed by precorrin-3B synthase: cobG (LNB28_04395).
* Precorrin 3B => Precorrin 4. S-Adenosyl-L-methionine + Precorrin 3B <=> S-Adenosyl-L-homocysteine + Precorrin 4 (R05180, EC 2.1.1.131). Catalysed by precorrin-3B C17-methyltransferase / cobalt-factor III methyltransferase: cobJ.
* Precorrin 4 => Precorrin 5. S-Adenosyl-L-methionine + Precorrin 4 <=> S-Adenosyl-L-homocysteine + Precorrin 5 (R05181, EC 2.1.1.133). Catalysed by precorrin-4/cobalt-precorrin-4 C11-methyltransferase: cobM.
* Hydrogenobyrinate a,c diamide => Cob(II)yrinate a,c diamide. Hydrogenobyrinate a,c diamide + Cobalt ion + ATP + H2O <=> Cob(II)yrinate a,c diamide + Orthophosphate + ADP + H+ (R05227, EC 6.6.1.2). Catalysed by cobaltochelatase CobN: cobN (LNB28_04390); cobaltochelatase CobS: cobS (LNB28_11525).
* Coproporphyrin III => Fe-coproporphyrin III. Fe-coproporphyrin III + 2 H+ <=> Coproporphyrin III + Fe2+ (R11329, EC 4.99.1.9). Catalysed by protoporphyrin/coproporphyrin ferrochelatase: hemH.
* Glycine => 5-Aminolevulinate. Succinyl-CoA + Glycine <=> 5-Aminolevulinate + CoA + CO2 (R00830, EC 2.3.1.37). Catalysed by 5-aminolevulinate synthase: hemA (LNB28_07935), hemA (LNB28_10300).
* Cob(I)yrinate a,c diamide => Adenosyl cobyrinate a,c diamide. Cob(I)yrinate a,c diamide + ATP <=> Adenosyl cobyrinate a,c diamide + Triphosphate (R05220, EC 2.5.1.17). Catalysed by cob(I)alamin adenosyltransferase: cobO.
* Uroporphyrinogen I => Coproporphyrinogen I. Uroporphyrinogen I <=> Coproporphyrinogen I + 4 CO2 (R04972, EC 4.1.1.37). Catalysed by uroporphyrinogen decarboxylase: hemE.
* Protoporphyrin => Magnesium protoporphyrin. ATP + Protoporphyrin + Magnesium cation + H2O <=> ADP + Orthophosphate + Magnesium protoporphyrin + 2 H+ (R03877, EC 6.6.1.1). Catalysed by magnesium chelatase subunit H: LNB28_07985; magnesium chelatase subunit D: LNB28_08060; magnesium chelatase subunit I: bchI (LNB28_08055).
* Magnesium protoporphyrin => Magnesium protoporphyrin monomethyl ester. S-Adenosyl-L-methionine + Magnesium protoporphyrin <=> S-Adenosyl-L-homocysteine + Magnesium protoporphyrin monomethyl ester (R04237, EC 2.1.1.11). Catalysed by magnesium-protoporphyrin O-methyltransferase: bchM (LNB28_07975).
* Magnesium protoporphyrin monomethyl ester => 13(1)-Hydroxy-magnesium-protoporphyrin IX 13-monomethyl ester. Magnesium protoporphyrin monomethyl ester + NADPH + H+ + Oxygen <=> 13(1)-Hydroxy-magnesium-protoporphyrin IX 13-monomethyl ester + NADP+ + H2O (R06265, EC 1.14.13.81). Catalysed by magnesium-protoporphyrin IX monomethyl ester (oxidative) cyclase: acsF (LNB28_07945).
* 13(1)-Hydroxy-magnesium-protoporphyrin IX 13-monomethyl ester => 13(1)-Oxo-magnesium-protoporphyrin IX 13-monomethyl ester. 13(1)-Hydroxy-magnesium-protoporphyrin IX 13-monomethyl ester + NADPH + H+ + Oxygen <=> 13(1)-Oxo-magnesium-protoporphyrin IX 13-monomethyl ester + NADP+ + 2 H2O (R06266, EC 1.14.13.81). Catalysed by magnesium-protoporphyrin IX monomethyl ester (oxidative) cyclase: acsF.
* 13(1)-Oxo-magnesium-protoporphyrin IX 13-monomethyl ester => Divinylprotochlorophyllide. 13(1)-Oxo-magnesium-protoporphyrin IX 13-monomethyl ester + NADPH + H+ + Oxygen <=> Divinylprotochlorophyllide + NADP+ + 2 H2O (R06267, EC 1.14.13.81). Catalysed by magnesium-protoporphyrin IX monomethyl ester (oxidative) cyclase: acsF.
* Divinylprotochlorophyllide => Protochlorophyllide. Divinylprotochlorophyllide + 2 H+ <=> Protochlorophyllide (R06271). Catalysed by divinyl protochlorophyllide a 8-vinyl-reductase: bchJ (LNB28_08075).
* Chlorophyllide => Chlorophyll a. Chlorophyllide + Phytyl diphosphate <=> Chlorophyll a + Diphosphate (R06284, EC 2.5.1.62). Catalysed by chlorophyll/bacteriochlorophyll a synthase: chlG (LNB28_08010).
* Chlorophyllide => 3-Vinylbacteriochlorophyllide a. Chlorophyllide + 2 Reduced ferredoxin + ATP + H2O + 2 H+ <=> 3-Vinylbacteriochlorophyllide a + 2 Oxidized ferredoxin + ADP + Orthophosphate (R09053, EC 1.3.7.15). Catalysed by 3,8-divinyl chlorophyllide a/chlorophyllide a reductase subunit Y: bchY (LNB28_08125); 3,8-divinyl chlorophyllide a/chlorophyllide a reductase subunit Z: bchZ (LNB28_08120).
* 3-Vinylbacteriochlorophyllide a => 3-Hydroxyethylbacteriochlorophyllide a. 3-Vinylbacteriochlorophyllide a + H2O <=> 3-Hydroxyethylbacteriochlorophyllide a (R09054, EC 4.2.1.165). Catalysed by 3-vinyl bacteriochlorophyllide hydratase: bchF (LNB28_08000).
* 3-Hydroxyethylbacteriochlorophyllide a => Bacteriochlorophyllide a. 3-Hydroxyethylbacteriochlorophyllide a + NAD+ <=> Bacteriochlorophyllide a + NADH + H+ (R09055, EC 1.1.1.396). Catalysed by bacteriochlorophyllide a dehydrogenase: bchC (LNB28_08135).
* Bacteriochlorophyllide b => Geranylgeranyl bacteriochlorophyllide b. Bacteriochlorophyllide b + Geranylgeranyl diphosphate <=> Geranylgeranyl bacteriochlorophyllide b + Diphosphate (R11517, EC 2.5.1.133). Catalysed by chlorophyll/bacteriochlorophyll a synthase: chlG.
* Bacteriochlorophyllide a => Geranylgeranyl bacteriochlorophyllide a. Geranylgeranyl diphosphate + Bacteriochlorophyllide a <=> Geranylgeranyl bacteriochlorophyllide a + Diphosphate (R11514, EC 2.5.1.133). Catalysed by chlorophyll/bacteriochlorophyll a synthase: chlG.
* Chlorophyllide => 3-Hydroxyethylchlorophyllide a. Chlorophyllide + H2O <=> 3-Hydroxyethylchlorophyllide a (R09059, EC 4.2.1.165). Catalysed by 3-vinyl bacteriochlorophyllide hydratase: bchF.
* 3-Hydroxyethylchlorophyllide a => 3-Hydroxyethylbacteriochlorophyllide a. 3-Hydroxyethylchlorophyllide a + 2 Reduced ferredoxin + ATP + H2O + 2 H+ <=> 3-Hydroxyethylbacteriochlorophyllide a + 2 Oxidized ferredoxin + ADP + Orthophosphate (R09060, EC 1.3.7.15). Catalysed by 3,8-divinyl chlorophyllide a/chlorophyllide a reductase subunit Y: bchY; 3,8-divinyl chlorophyllide a/chlorophyllide a reductase subunit Z: bchZ.
* Chlorophyllide b => Chlorophyll b. Chlorophyllide b + Phytyl diphosphate <=> Chlorophyll b + Diphosphate (R09067, EC 2.5.1.62). Catalysed by chlorophyll/bacteriochlorophyll a synthase: chlG.
* Protochlorophyllide => Chlorophyllide. Chlorophyllide + Oxidized ferredoxin + 2 ADP + 2 Orthophosphate <=> Protochlorophyllide + Reduced ferredoxin + 2 ATP + 2 H2O (R06282, EC 1.3.7.7). Catalysed by light-independent protochlorophyllide reductase subunit L: bchL (LNB28_07980).
* 13(1)-Oxo-magnesium-protoporphyrin IX 13-monomethyl ester => Divinylprotochlorophyllide. 13(1)-Oxo-magnesium-protoporphyrin IX 13-monomethyl ester + S-Adenosyl-L-methionine <=> Divinylprotochlorophyllide + 5'-Deoxyadenosine + L-Methionine (R06270, EC 1.21.98.3). Catalysed by anaerobic magnesium-protoporphyrin IX monomethyl ester cyclase: bchE (LNB28_08070).
* 13(1)-Hydroxy-magnesium-protoporphyrin IX 13-monomethyl ester => 13(1)-Oxo-magnesium-protoporphyrin IX 13-monomethyl ester. 13(1)-Hydroxy-magnesium-protoporphyrin IX 13-monomethyl ester + S-Adenosyl-L-methionine <=> 13(1)-Oxo-magnesium-protoporphyrin IX 13-monomethyl ester + 5'-Deoxyadenosine + L-Methionine (R06269, EC 1.21.98.3). Catalysed by anaerobic magnesium-protoporphyrin IX monomethyl ester cyclase: bchE.
* Magnesium protoporphyrin monomethyl ester => 13(1)-Hydroxy-magnesium-protoporphyrin IX 13-monomethyl ester. Magnesium protoporphyrin monomethyl ester + S-Adenosyl-L-methionine + H2O <=> 13(1)-Hydroxy-magnesium-protoporphyrin IX 13-monomethyl ester + 5'-Deoxyadenosine + L-Methionine (R06268, EC 1.21.98.3). Catalysed by anaerobic magnesium-protoporphyrin IX monomethyl ester cyclase: bchE.
* Fe2+ => Fe3+. Oxygen + 4 Fe2+ + 4 H+ <=> 4 Fe3+ + 2 H2O (R00078, EC 1.16.3.1). Catalysed by bacterioferritin: bfr (LNB28_08870).
* Cob(I)alamin => Cobamide coenzyme. ATP + Cob(I)alamin <=> Triphosphate + Cobamide coenzyme (R01492, EC 2.5.1.17). Catalysed by cob(I)alamin adenosyltransferase: cobO.
* Cobinamide => Adenosyl cobinamide. ATP + Cobinamide <=> Triphosphate + Adenosyl cobinamide (R07268, EC 2.5.1.17). Catalysed by cob(I)alamin adenosyltransferase: cobO.
